Nitrogen metabolism in Mycoplasma crocodyli MP145
Subsystem of KBase model GCF_000025845.1, a genome-scale metabolic model of Mycoplasma crocodyli MP145. It holds 4 reactions.
The model file names no subsystems; reactions are grouped by the subsystem or pathway that their identifiers have in BiGG, VMH, KEGG or MetaCyc, so a group may be only a fragment of its pathway.

1. nitrous-oxide:NAD+ oxidoreductase, EC 1.7.1.14
   H2O + NAD + Nitrous oxide → NADH + H+ + 2 NO  (cytosol)
   KEGG R02492

2. nitric-oxide:ferricytochrome-c oxidoreductase, EC 1.7.2.1
   H2O + Cytochrome c3+ + NO → 2 H+ + Nitrite + Cytochrome c2+  (cytosol)
   KEGG R00783

3. Ammonia:ferredoxin oxidoreductase, EC 1.7.7.1
   8 H+ + Nitrite + 6 Reducedferredoxin → 2 H2O + NH3 + 6 Oxidizedferredoxin  (cytosol)
   KEGG R00790

4. reduced ferredoxin:dinitrogen oxidoreductase (ATP-hydrolysing), EC 1.18.6.1
   16 ADP + 16 Phosphate + 2 NH3 + 6 H+ + 8 Oxidizedferredoxin + H2 → 16 H2O + 16 ATP + N2 + 8 Reducedferredoxin  (cytosol)
   KEGG R05185